Fatty acid elongation in Streptococcus pyogenes serotype M12 (strain MGAS9429)
Subsystem of Path2Models BMID000000140407, a genome-scale metabolic model of Streptococcus pyogenes serotype M12 (strain MGAS9429). It holds 3 reactions and 5 genes.
The model assigns no subsystems; reactions are grouped by the KEGG pathway of their KEGG reaction, so a group may be only a fragment of its pathway. Arrows are two-way because the pipeline did not curate directions.

reaction | equation | compartment | EC | gene rule | PMID
MNXR343_i: butanoyl-CoA:acetyl-CoA C-butanoyltransferase | CoA + 3-oxohexanoyl-CoA <-> acetyl-CoA(4-) + butanoyl-CoA | intracellular | 2.3.1.155, 2.3.1.16, 2.3.1.9 | MGAS9429_Spy0121 or MGAS9429_Spy0431 or MGAS9429_Spy1339 | -
MNXR1988_i: Palmitoyl-CoA hydrolase | H2O + palmitoyl-CoA <-> H(+) + palmitate + CoA | intracellular | 3.1.2.2, 3.1.2.22 | MGAS9429_Spy0432 | -
MNXR1868_i: (S)-Hydroxydecanoyl-CoA hydro-lyase | H2O + trans-dec-2-enoyl-CoA <-> (S)-3-hydroxydecanoyl-CoA | intracellular | 4.2.1.17, 4.2.1.74 | MetaCyc_GHLY_1570_MONOMER | -